Aminosugar metabolism in Blautia hansenii VPI C7-24, DSM 20583
Subsystem of AGORA 1.03 Blautia hansenii VPI C7-24, DSM 20583, a genome-scale metabolic model of Blautia hansenii VPI C7-24, DSM 20583. It holds 10 reactions and 14 genes.

reaction | equation | compartment | EC | gene rule | PMID
N-Acetylneuraminate lyase | N-acetylneuraminate -> N-acetyl-D-mannosamine + pyruvate | cytosol | 4.1.3.3 | 537007.6.peg.2022 | -
N-Acetyl-D-Mannosamine Kinase | N-acetyl-D-mannosamine + ATP -> N-acetyl-D-mannosamine 6-phosphate(2-) + ADP + H+ | cytosol | 2.7.1.60 | 537007.6.peg.2021 | -
N-acetylmannosamine 6-phosphate epimerase | N-acetyl-D-mannosamine 6-phosphate(2-) <-> N-acetyl-D-glucosamine 6-phosphate(2-) | cytosol | 5.1.3.9 | 537007.6.peg.2023 | -
N-Acetylglucosamine-6-Phosphate Deacetylase | N-acetyl-D-glucosamine 6-phosphate(2-) + H2O -> acetate + D-Glucosamine 6-phosphate | cytosol | 3.5.1.25 | 537007.6.peg.2031 or 537007.6.peg.2798 | -
Glucosamine-6-Phosphate Deaminase | D-Glucosamine 6-phosphate + H2O -> D-Fructose 6-phosphate + Ammonium | cytosol | 3.5.99.6 | 537007.6.peg.2799 or 537007.6.peg.817 | -
Glutamine-Fructose-6-Phosphate Transaminase | D-Fructose 6-phosphate + L-glutamine -> D-Glucosamine 6-phosphate + L-glutamate(1-) | cytosol | 2.6.1.16 | 537007.6.peg.2308 | -
UDP-N-Acetylglucosamine Diphosphorylase | N-Acetyl-D-glucosamine 1-phosphate + H+ + UTP -> Diphosphate + UDP-N-acetyl-alpha-D-glucosamine(2-) | cytosol | 2.7.7.23 | 537007.6.peg.1450 or 537007.6.peg.1455 | -
UDP-N-Acetylglucosamine 4-Epimerase | UDP-N-acetyl-alpha-D-glucosamine(2-) <-> UDP-N-acetyl-D-galactosamine(2-) | cytosol | 5.1.3.2, 5.1.3.7 | 537007.6.peg.806 | -
UDP-N-acetylglucosamine 1-carboxyvinyltransferase (EC 2.5.1.7) | Phosphoenolpyruvate + UDP-N-acetyl-alpha-D-glucosamine(2-) <-> phosphate + UDP-N-acetyl-3-O-(1-carboxyvinyl)-D-glucosamine | cytosol | 2.5.1.7 | 537007.6.peg.2292 or 537007.6.peg.2615 | -
UDPgalactopyranose mutase | UDP-D-galactose(2-) -> UDP-D-galacto-1,4-furanose | cytosol | 5.4.99.9 | 537007.6.peg.2768 | -